Biotin metabolism in Staphylococcus haemolyticus
Subsystem of 1283.980 (emmamglass/Bacterial_Pathogens_GENRE_Database), a genome-scale metabolic model of Staphylococcus haemolyticus. It holds 4 reactions and 5 genes.
The model file names no subsystems; reactions are grouped by the subsystem or pathway that their identifiers have in BiGG, VMH, KEGG or MetaCyc, so a group may be only a fragment of its pathway.
The model names genes by KEGG entries, such as kpd:CW740_09975. These are probably homologs, not this organism's own genes.

reaction | equation | compartment | EC | gene rule | PMID
rxn16385_c: S-Adenosyl-L-Methionine:Malonyl-Coa O-Methyltransferase | Malonyl-CoA + S-Adenosyl-L-methionine ⇌ Malonyl-CoA methyl ester + S-Adenosyl-homocysteine | cytosol | 2.1.1.197 | kpd:CW740_09975 | -
rxn00792_c: Biotin:CoA ligase (AMP-forming) | BIOT + ATP → Biotinyl-5-AMP + PPi | cytosol | 6.2.1.11, 6.3.4.10, 6.3.4.11 | slo:Shew_0142 or wci:WS105_0555 or sha:SH1456 | -
rxn06864_c: Biotinyl-5'-AMP:apo-[carboxylase] ligase (AMP-forming) | Apo-[carboxylase] + Biotinyl-5-AMP ⇌ AMP + 2 H+ + Holo-[carboxylase] | cytosol | 6.3.4.10, 6.3.4.11, 6.3.4.15 | slo:Shew_0142 or wci:WS105_0555 or sha:SH1456 | -
rxn27785_c: 7,8-Diaminononanoate:carbon-dioxide cyclo-ligase | 7-8-Diaminononanoate + ATP + CO2 → Dethiobiotin + ADP + Phosphate + 3 H+ | cytosol | 6.3.3.3 | sgl:SG1466 | -

Genes: kpd:CW740_09975, slo:Shew_0142, wci:WS105_0555, sha:SH1456, sgl:SG1466